# Cardiolipin Biosynthesis CL(18:2(9Z,12Z)/14:0/22:5(7Z,10Z,13Z,16Z,19Z)/20:2(11Z,14Z)) (SMP0216801)

Organism: Homo sapiens
Category: Metabolite Pathway / Metabolic

## Summary
Cardiolipin (CL) is an important component of the inner mitochondrial membrane where it constitutes about 20% of the total lipid composition. It is essential for the optimal function of numerous enzymes that are involved in mitochondrial energy metabolism (Wikipedia). Cardiolipin biosynthesis occurs mainly in the mitochondria, but there also exists an alternative synthesis route for CDP-diacylglycerol that takes place in the endoplasmic reticulum. This second route may supplement this pathway. All membrane-localized enzymes are coloured dark green in the image. First, dihydroxyacetone phosphate (or glycerone phosphate) from glycolysis is used by the cytosolic enzyme glycerol-3-phosphate dehydrogenase [NAD(+)] to synthesize sn-glycerol 3-phosphate. Second, the mitochondrial outer membrane enzyme glycerol-3-phosphate acyltransferase esterifies an acyl-group to the sn-1 position of sn-glycerol 3-phosphate to form 1-acyl-sn-glycerol 3-phosphate (lysophosphatidic acid or LPA). Third, the enzyme 1-acyl-sn-glycerol-3-phosphate acyltransferase converts LPA into phosphatidic acid (PA or 1,2-diacyl-sn-glycerol 3-phosphate) by esterifying an acyl-group to the sn-2 position of the glycerol backbone. PA is then transferred to the inner mitochondrial membrane to continue cardiolipin synthesis. Fourth, magnesium-dependent phosphatidate cytidylyltransferase catalyzes the conversion of PA into CDP-diacylglycerol. Fifth, CDP-diacylglycerol--glycerol-3-phosphate 3-phosphatidyltransferase synthesizes phosphatidylglycerophosphate (PGP). Sixth, phosphatidylglycerophosphatase and protein-tyrosine phosphatase dephosphorylates PGP to form phosphatidylglycerol (PG). Last, cardiolipin synthase catalyzes the synthesis of cardiolipin by transferring a phosphatidyl group from a second CDP-diacylglycerol to PG. It requires a divalent metal cation cofactor.

## References
PMID 16678169, PMID 21173190, PMID 22409430, PMID 18238778, PMID 16460752, PMID 24549054, PMID 7772607, PMID 14702039, PMID 17974005